EMBL GEMs Clostridium saccharoperbutylacetonicum N1 4 HMT: Citric Acid Cycle
Organism: Clostridium saccharoperbutylacetonicum N1 4 HMT
9 reactions and 13 genes.
The model file names no subsystems; reactions are grouped by the subsystem or pathway that their identifiers have in BiGG, VMH, KEGG or MetaCyc, so a group may be only a fragment of its pathway.

1. Aconitase, EC 4.2.1.3
   Citrate <-> Isocitrate  (cytosol)
   Genes: WP_015390252.1 or WP_015394478.1

2. Aconitase (half-reaction B, Isocitrate hydro-lyase), EC 4.2.1.3
   Cis-Aconitate + H2O <-> Isocitrate  (cytosol)
   Genes: WP_015390252.1 or WP_015394478.1

3. Isocitrate dehydrogenase (NADP), EC 1.1.1.42
   Isocitrate + Nicotinamide adenine dinucleotide phosphate <-> 2-Oxoglutarate + CO2 + Nicotinamide adenine dinucleotide phosphate - reduced  (cytosol)
   Genes: WP_015394475.1

4. Ferredoxin oxidoreductase
   2-Oxoglutarate + Coenzyme A + Ferredoxin (oxidized form 4:2) -> CO2 + H+ + Succinyl-CoA + Ferredoxin (reduced form 4:2)  (cytosol)
   Genes: WP_015393584.1 and WP_015393585.1

5. Aconitase (half-reaction A, Citrate hydro-lyase), EC 4.2.1.3
   Citrate <-> Cis-Aconitate + H2O  (cytosol)
   Genes: WP_015390252.1 or WP_015394478.1

6. Citrate lyase, EC 4.1.3.6
   Citrate -> Acetate + Oxaloacetate  (cytosol)
   Genes: (WP_015392018.1 and WP_015394484.1 and WP_017810482.1) or (WP_015393815.1 and WP_015394484.1 and WP_017810482.1)

7. Malate dehydrogenase, EC 1.1.1.37
   L-Malate + Nicotinamide adenine dinucleotide <-> H+ + Nicotinamide adenine dinucleotide - reduced + Oxaloacetate  (cytosol)
   Genes: WP_015394874.1

8. Fumarase, EC 4.2.1.2
   Fumarate + H2O <-> L-Malate  (cytosol)
   Genes: WP_015390370.1 and WP_015390371.1

9. Succinate dehydrogenase, EC 1.3.5.1
   Flavin adenine dinucleotide reduced + Fumarate -> Flavin adenine dinucleotide oxidized + Succinate  (cytosol)
   Genes: WP_015395345.1